Gut microbiome atlas model msp_0282: Butanoate metabolism
Organism: Ruminococcus sp. CAG:330 (metagenomic species pangenome msp_0282)
7 reactions.
The model file names no subsystems; reactions are grouped by the subsystem or pathway that their identifiers have in BiGG, VMH, KEGG or MetaCyc, so a group may be only a fragment of its pathway.

1. butyraldehyde:NAD+ oxidoreductase (CoA-acetylating) (rxn00869), EC 1.2.1.10, 1.2.1.57
   NAD + CoA + Butanal -> NADH + H+ + Butyryl-CoA  (cytosol)

2. Butanoyl-CoA:orthophosphate butanoyltransferase (rxn00871), EC 2.3.1.19
   Phosphate + H+ + Butyryl-CoA <-> CoA + Butanoylphosphate  (cytosol)

3. 4-Hydroxybutanoate:NAD+ oxidoreductase (rxn01201), EC 1.1.1.61
   NADH + H+ + 4-Oxobutanoate -> NAD + 4-Hydroxybutanoate  (cytosol)

4. acetyl-CoA: 4-hydroxybutanoate CoA transferase (rxn03641), EC 2.8.3.-
   Acetyl-CoA + 4-Hydroxybutanoate <-> Acetate + 4-Hydroxybutyryl-CoA  (cytosol)

5. 4-hydroxybutyryl-CoA dehydratase (rxn03642), EC 4.2.1.120
   4-Hydroxybutyryl-CoA <-> H2O + 3-Butenoyl-CoA  (cytosol)

6. Vinylacetyl-CoA delta3-delta2-isomerase (rxn02171), EC 5.3.3.3
   3-Butenoyl-CoA <-> Crotonyl-CoA  (cytosol)

7. (S,S)-Butane-2,3-diol:NAD+ oxidoreductase (rxn01686), EC 1.1.1.76
   NADH + H+ + ACTN -> NAD + (S,S)-2,3-Butanediol  (cytosol)